A KEGG organism pathway
Organism: Corynebacterium glaucum (Prokaryotes > Bacteria > Actinomycetota > Corynebacterium) (part 1 of 5)
The steps and any description are KEGG's general ones. This genome's genes are matched to them by orthology.

[Reaction sequence 1]
Step 1: Acetyl-[acyl-carrier protein] + Malonyl-[acyl-carrier protein] <=> Acetoacetyl-[acp]. Acetyl-[acyl-carrier protein] + Malonyl-[acyl-carrier protein] <=> Acetoacetyl-[acp] + CO2 + Acyl-carrier protein (R04355, EC 2.3.1.-). Catalysed by fatty acid synthase, bacteria type: eryA (CGLAU_02710).
Step 2: Acetoacetyl-[acp] <=> (3R)-3-Hydroxybutanoyl-[acyl-carrier protein]. (3R)-3-Hydroxybutanoyl-[acyl-carrier protein] + NADP+ <=> Acetoacetyl-[acp] + NADPH + H+ (R04533, EC 2.3.1.-). Catalysed by fatty acid synthase, bacteria type: eryA.
Step 3: (3R)-3-Hydroxybutanoyl-[acyl-carrier protein] <=> But-2-enoyl-[acyl-carrier protein]. (3R)-3-Hydroxybutanoyl-[acyl-carrier protein] <=> But-2-enoyl-[acyl-carrier protein] + H2O (R04428, EC 2.3.1.-). Catalysed by fatty acid synthase, bacteria type: eryA.
Step 4: But-2-enoyl-[acyl-carrier protein] <=> Butyryl-[acp]. Butyryl-[acp] + NAD+ <=> But-2-enoyl-[acyl-carrier protein] + NADH + H+ (R04429, EC 2.3.1.-). Catalysed by fatty acid synthase, bacteria type: eryA.
Step 5: Butyryl-[acp] + Malonyl-[acyl-carrier protein] <=> 3-Oxohexanoyl-[acp]. Butyryl-[acp] + Malonyl-[acyl-carrier protein] <=> 3-Oxohexanoyl-[acp] + CO2 + Acyl-carrier protein (R04952, EC 2.3.1.-). Catalysed by fatty acid synthase, bacteria type: eryA.
Step 6: 3-Oxohexanoyl-[acp] <=> (3R)-3-Hydroxyhexanoyl-[acyl-carrier protein]. (3R)-3-Hydroxyhexanoyl-[acyl-carrier protein] + NADP+ <=> 3-Oxohexanoyl-[acp] + NADPH + H+ (R04953, EC 2.3.1.-). Catalysed by fatty acid synthase, bacteria type: eryA.
Step 7: (3R)-3-Hydroxyhexanoyl-[acyl-carrier protein] <=> trans-Hex-2-enoyl-[acp]. (3R)-3-Hydroxyhexanoyl-[acyl-carrier protein] <=> trans-Hex-2-enoyl-[acp] + H2O (R04954, EC 2.3.1.-). Catalysed by fatty acid synthase, bacteria type: eryA.
Step 8: trans-Hex-2-enoyl-[acp] <=> Hexanoyl-[acp]. Hexanoyl-[acp] + NAD+ <=> trans-Hex-2-enoyl-[acp] + NADH + H+ (R04955, EC 2.3.1.-). Catalysed by fatty acid synthase, bacteria type: eryA.
Step 9: Hexanoyl-[acp] + Malonyl-[acyl-carrier protein] <=> 3-Oxooctanoyl-[acp]. Hexanoyl-[acp] + Malonyl-[acyl-carrier protein] <=> 3-Oxooctanoyl-[acp] + CO2 + Acyl-carrier protein (R04957, EC 2.3.1.-). Catalysed by fatty acid synthase, bacteria type: eryA.
Step 10: 3-Oxooctanoyl-[acp] <=> (3R)-3-Hydroxyoctanoyl-[acyl-carrier protein]. (3R)-3-Hydroxyoctanoyl-[acyl-carrier protein] + NADP+ <=> 3-Oxooctanoyl-[acp] + NADPH + H+ (R04536, EC 2.3.1.-). Catalysed by fatty acid synthase, bacteria type: eryA.
Step 11: (3R)-3-Hydroxyoctanoyl-[acyl-carrier protein] <=> trans-Oct-2-enoyl-[acp]. (3R)-3-Hydroxyoctanoyl-[acyl-carrier protein] <=> trans-Oct-2-enoyl-[acp] + H2O (R04537, EC 2.3.1.-). Catalysed by fatty acid synthase, bacteria type: eryA.
Step 12: trans-Oct-2-enoyl-[acp] <=> Octanoyl-[acp]. Octanoyl-[acp] + NAD+ <=> trans-Oct-2-enoyl-[acp] + NADH + H+ (R04958, EC 2.3.1.-). Catalysed by fatty acid synthase, bacteria type: eryA.
Step 13: Octanoyl-[acp] + Malonyl-[acyl-carrier protein] <=> 3-Oxodecanoyl-[acp]. Octanoyl-[acp] + Malonyl-[acyl-carrier protein] <=> 3-Oxodecanoyl-[acp] + CO2 + Acyl-carrier protein (R04960, EC 2.3.1.-). Catalysed by fatty acid synthase, bacteria type: eryA.
Step 14: 3-Oxodecanoyl-[acp] <=> (3R)-3-Hydroxydecanoyl-[acyl-carrier protein]. (3R)-3-Hydroxydecanoyl-[acyl-carrier protein] + NADP+ <=> 3-Oxodecanoyl-[acp] + NADPH (R04534, EC 2.3.1.-). Catalysed by fatty acid synthase, bacteria type: eryA.
Step 15: (3R)-3-Hydroxydecanoyl-[acyl-carrier protein] <=> trans-Dec-2-enoyl-[acp]. (3R)-3-Hydroxydecanoyl-[acyl-carrier protein] <=> trans-Dec-2-enoyl-[acp] + H2O (R04535, EC 2.3.1.-). Catalysed by fatty acid synthase, bacteria type: eryA.
Step 16: trans-Dec-2-enoyl-[acp] <=> Decanoyl-[acp]. Decanoyl-[acp] + NAD+ <=> trans-Dec-2-enoyl-[acp] + NADH + H+ (R04961, EC 2.3.1.-). Catalysed by fatty acid synthase, bacteria type: eryA.
Step 17: Decanoyl-[acp] + Malonyl-[acyl-carrier protein] <=> 3-Oxododecanoyl-[acp]. Decanoyl-[acp] + Malonyl-[acyl-carrier protein] <=> 3-Oxododecanoyl-[acp] + CO2 + Acyl-carrier protein (R04963, EC 2.3.1.-). Catalysed by fatty acid synthase, bacteria type: eryA.
Step 18: 3-Oxododecanoyl-[acp] <=> (3R)-3-Hydroxydodecanoyl-[acyl-carrier protein]. (3R)-3-Hydroxydodecanoyl-[acyl-carrier protein] + NADP+ <=> 3-Oxododecanoyl-[acp] + NADPH + H+ (R04964, EC 2.3.1.-). Catalysed by fatty acid synthase, bacteria type: eryA.
Step 19: (3R)-3-Hydroxydodecanoyl-[acyl-carrier protein] <=> trans-Dodec-2-enoyl-[acp]. (3R)-3-Hydroxydodecanoyl-[acyl-carrier protein] <=> trans-Dodec-2-enoyl-[acp] + H2O (R04965, EC 2.3.1.-). Catalysed by fatty acid synthase, bacteria type: eryA.
Step 20: trans-Dodec-2-enoyl-[acp] <=> Dodecanoyl-[acyl-carrier protein]. Dodecanoyl-[acyl-carrier protein] + NAD+ <=> trans-Dodec-2-enoyl-[acp] + NADH + H+ (R04724, EC 2.3.1.-). Catalysed by fatty acid synthase, bacteria type: eryA.
Step 21: Dodecanoyl-[acyl-carrier protein] + Malonyl-[acyl-carrier protein] <=> 3-Oxotetradecanoyl-[acp]. Dodecanoyl-[acyl-carrier protein] + Malonyl-[acyl-carrier protein] <=> 3-Oxotetradecanoyl-[acp] + CO2 + Acyl-carrier protein (R04726, EC 2.3.1.-). Catalysed by fatty acid synthase, bacteria type: eryA.
Step 22: 3-Oxotetradecanoyl-[acp] <=> (3R)-3-Hydroxytetradecanoyl-[acyl-carrier protein]. (3R)-3-Hydroxytetradecanoyl-[acyl-carrier protein] + NADP+ <=> 3-Oxotetradecanoyl-[acp] + NADPH + H+ (R04566, EC 2.3.1.-). Catalysed by fatty acid synthase, bacteria type: eryA.
Step 23: (3R)-3-Hydroxytetradecanoyl-[acyl-carrier protein] <=> trans-Tetradec-2-enoyl-[acp]. (3R)-3-Hydroxytetradecanoyl-[acyl-carrier protein] <=> trans-Tetradec-2-enoyl-[acp] + H2O (R04568, EC 2.3.1.-). Catalysed by fatty acid synthase, bacteria type: eryA.
Step 24: trans-Tetradec-2-enoyl-[acp] <=> Tetradecanoyl-[acp]. Tetradecanoyl-[acp] + NAD+ <=> trans-Tetradec-2-enoyl-[acp] + NADH + H+ (R04966, EC 2.3.1.-). Catalysed by fatty acid synthase, bacteria type: eryA.
Step 25: Tetradecanoyl-[acp] + Malonyl-[acyl-carrier protein] <=> 3-Oxohexadecanoyl-[acp]. Tetradecanoyl-[acp] + Malonyl-[acyl-carrier protein] <=> 3-Oxohexadecanoyl-[acp] + CO2 + Acyl-carrier protein (R04968, EC 2.3.1.-). Catalysed by fatty acid synthase, bacteria type: eryA.
Step 26: 3-Oxohexadecanoyl-[acp] <=> (3R)-3-Hydroxypalmitoyl-[acyl-carrier protein]. (3R)-3-Hydroxypalmitoyl-[acyl-carrier protein] + NADP+ <=> 3-Oxohexadecanoyl-[acp] + NADPH + H+ (R04543, EC 2.3.1.-). Catalysed by fatty acid synthase, bacteria type: eryA.
Step 27: (3R)-3-Hydroxypalmitoyl-[acyl-carrier protein] <=> trans-Hexadec-2-enoyl-[acp]. (3R)-3-Hydroxypalmitoyl-[acyl-carrier protein] <=> trans-Hexadec-2-enoyl-[acp] + H2O (R04544, EC 2.3.1.-). Catalysed by fatty acid synthase, bacteria type: eryA.
Step 28: trans-Hexadec-2-enoyl-[acp] <=> Hexadecanoyl-[acp]. Hexadecanoyl-[acp] + NAD+ <=> trans-Hexadec-2-enoyl-[acp] + NADH + H+ (R04969, EC 2.3.1.-). Catalysed by fatty acid synthase, bacteria type: eryA.

[Reaction sequence 2]
Step 1: Acetyl-CoA + Oxaloacetate <=> Citrate. Citrate + CoA <=> Acetyl-CoA + H2O + Oxaloacetate (R00351, EC 2.3.3.1, 2.3.3.5). Catalysed by citrate synthase: gltA2 (CGLAU_03440); 2-methylcitrate synthase: prpC2 (CGLAU_02630).
Step 2: Citrate <=> Isocitrate. Citrate <=> cis-Aconitate + H2O (R01325, EC 4.2.1.3). Catalysed by aconitate hydratase: acn (CGLAU_06545). Then: Isocitrate <=> cis-Aconitate + H2O (R01900, EC 4.2.1.3). Catalysed by aconitate hydratase: acn. Alternatively: Citrate <=> Isocitrate (R01324, EC 4.2.1.3). Catalysed by aconitate hydratase: acn.
Step 3: Isocitrate <=> 2-Oxoglutarate. Isocitrate + NADP+ <=> Oxalosuccinate + NADPH + H+ (R01899, EC 1.1.1.42). Catalysed by isocitrate dehydrogenase: icd (CGLAU_02480). Then: Oxalosuccinate <=> 2-Oxoglutarate + CO2 (R00268, EC 1.1.1.42). Catalysed by isocitrate dehydrogenase: icd. Alternatively: Isocitrate + NADP+ <=> 2-Oxoglutarate + CO2 + NADPH + H+ (R00267, EC 1.1.1.42). Catalysed by isocitrate dehydrogenase: icd.
Step 4: 2-Oxoglutarate + Enzyme N6-(lipoyl)lysine => [Dihydrolipoyllysine-residue succinyltransferase] S-succinyldihydrolipoyllysine. 2-Oxoglutarate + Thiamin diphosphate <=> 3-Carboxy-1-hydroxypropyl-ThPP + CO2 (R00621, EC 1.2.4.2). Catalysed by multifunctional 2-oxoglutarate metabolism enzyme: odhA (CGLAU_04985). Then: 3-Carboxy-1-hydroxypropyl-ThPP + Enzyme N6-(lipoyl)lysine <=> [Dihydrolipoyllysine-residue succinyltransferase] S-succinyldihydrolipoyllysine + Thiamin diphosphate (R03316, EC 1.2.4.2). Catalysed by multifunctional 2-oxoglutarate metabolism enzyme: odhA. Alternatively: 2-Oxoglutarate + Enzyme N6-(lipoyl)lysine <=> [Dihydrolipoyllysine-residue succinyltransferase] S-succinyldihydrolipoyllysine + CO2 (R01700, EC 1.2.4.2). Catalysed by multifunctional 2-oxoglutarate metabolism enzyme: odhA.
Step 5: [Dihydrolipoyllysine-residue succinyltransferase] S-succinyldihydrolipoyllysine => Succinyl-CoA + Enzyme N6-(dihydrolipoyl)lysine. Succinyl-CoA + Enzyme N6-(dihydrolipoyl)lysine <=> CoA + [Dihydrolipoyllysine-residue succinyltransferase] S-succinyldihydrolipoyllysine (R02570, EC 2.3.1.61). Catalysed by multifunctional 2-oxoglutarate metabolism enzyme: odhA.
Step 6: Enzyme N6-(dihydrolipoyl)lysine <=> Enzyme N6-(lipoyl)lysine. Enzyme N6-(dihydrolipoyl)lysine + NAD+ <=> Enzyme N6-(lipoyl)lysine + NADH + H+ (R07618, EC 1.8.1.4). Catalysed by dihydrolipoyl dehydrogenase: lpd (CGLAU_01065).
Step 7: Succinyl-CoA <=> Succinate. Succinyl-CoA + Acetate <=> Acetyl-CoA + Succinate (R10343, EC 2.8.3.18). Catalysed by succinyl-CoA:acetate CoA-transferase: cat1 (CGLAU_10415).
Step 8: Succinate <=> Fumarate. Quinone + Succinate <=> Hydroquinone + Fumarate (R02164, EC 1.3.5.1). Catalysed by succinate dehydrogenase flavoprotein subunit: frdA (CGLAU_01085); succinate dehydrogenase iron-sulfur subunit: frdB (CGLAU_01090); succinate dehydrogenase cytochrome b subunit: CGLAU_01080.
Step 9: Fumarate <=> (S)-Malate. (S)-Malate <=> Fumarate + H2O (R01082, EC 4.2.1.2). Catalysed by fumarate hydratase, class II: fumC (CGLAU_04410).
Step 10: (S)-Malate <=> Oxaloacetate. (S)-Malate + NAD+ <=> Oxaloacetate + NADH + H+ (R00342, EC 1.1.1.37). Catalysed by malate dehydrogenase: mdh (CGLAU_09775). Alternatively: (S)-Malate + Quinone <=> Oxaloacetate + Hydroquinone (R00361, EC 1.1.5.4). Catalysed by malate dehydrogenase (quinone): mqo (CGLAU_07800).

[Reaction sequence 3 (genes listed for only part of it)]
Step 1: GTP <=> Formamidopyrimidine nucleoside triphosphate. GTP + H2O <=> Formamidopyrimidine nucleoside triphosphate (R00428, EC 3.5.4.16). Catalysed by GTP cyclohydrolase IA: folE (CGLAU_10765).
Step 2: Formamidopyrimidine nucleoside triphosphate <=> 2,5-Diaminopyrimidine nucleoside triphosphate. Formamidopyrimidine nucleoside triphosphate + H2O <=> 2,5-Diaminopyrimidine nucleoside triphosphate + Formate (R05046, EC 3.5.4.16). Catalysed by GTP cyclohydrolase IA: folE.
Step 3: 2,5-Diaminopyrimidine nucleoside triphosphate <=> 2,5-Diamino-6-(5'-triphosphoryl-3',4'-trihydroxy-2'-oxopentyl)-amino-4-oxopyrimidine (R05048, EC 3.5.4.16). Catalysed by GTP cyclohydrolase IA: folE.
Step 4: 2,5-Diamino-6-(5'-triphosphoryl-3',4'-trihydroxy-2'-oxopentyl)-amino-4-oxopyrimidine <=> 7,8-Dihydroneopterin 3'-triphosphate. 7,8-Dihydroneopterin 3'-triphosphate + H2O <=> 2,5-Diamino-6-(5'-triphosphoryl-3',4'-trihydroxy-2'-oxopentyl)-amino-4-oxopyrimidine (R04639, EC 3.5.4.16). Catalysed by GTP cyclohydrolase IA: folE.
Step 5: 7,8-Dihydroneopterin 3'-triphosphate <=> Dihydroneopterin phosphate. Reaction R04638. No gene is listed for this step.
Step 6: Dihydroneopterin phosphate <=> 7,8-Dihydroneopterin. Reaction R04621. No gene is listed for this step.
- Alternative to steps 5-6: 7,8-Dihydroneopterin 3'-triphosphate <=> 7,8-Dihydroneopterin. 7,8-Dihydroneopterin 3'-triphosphate + 3 H2O <=> 7,8-Dihydroneopterin + 3 Orthophosphate (R04620, EC 3.1.3.1). Catalysed by alkaline phosphatase D: pld (CGLAU_00605).
Step 7: 7,8-Dihydroneopterin <=> 6-(Hydroxymethyl)-7,8-dihydropterin. 7,8-Dihydroneopterin <=> Glycolaldehyde + 6-(Hydroxymethyl)-7,8-dihydropterin (R03504, EC 4.1.2.25). Catalysed by 7,8-dihydroneopterin aldolase/epimerase/oxygenase: folB (CGLAU_10755).
Step 8: 6-(Hydroxymethyl)-7,8-dihydropterin <=> 6-Hydroxymethyl-7,8-dihydropterin diphosphate. ATP + 6-(Hydroxymethyl)-7,8-dihydropterin <=> AMP + 6-Hydroxymethyl-7,8-dihydropterin diphosphate (R03503, EC 2.7.6.3). Catalysed by 2-amino-4-hydroxy-6-hydroxymethyldihydropteridine diphosphokinase: sulD (CGLAU_10750).
Step 9: From the product of step 7: 6-(Hydroxymethyl)-7,8-dihydropterin <=> Dihydropteroate. 6-(Hydroxymethyl)-7,8-dihydropterin + 4-Aminobenzoate <=> Dihydropteroate + H2O (R03066, EC 2.5.1.15). Catalysed by dihydropteroate synthase: folP1 (CGLAU_04910), folP2 (CGLAU_10760).
Step 10: From the product of step 8: 6-Hydroxymethyl-7,8-dihydropterin diphosphate <=> Dihydropteroate. 6-Hydroxymethyl-7,8-dihydropterin diphosphate + 4-Aminobenzoate <=> Diphosphate + Dihydropteroate (R03067, EC 2.5.1.15). Catalysed by dihydropteroate synthase: folP1, folP2.
Step 11: Dihydropteroate <=> Dihydrofolate. ATP + Dihydropteroate + L-Glutamate <=> ADP + Orthophosphate + Dihydrofolate (R02237, EC 6.3.2.12, 6.3.2.17). Catalysed by dihydrofolate synthase / folylpolyglutamate synthase: fgs (CGLAU_09765).
Step 12: Dihydrofolate <=> Tetrahydrofolate. Tetrahydrofolate + NAD+ <=> Dihydrofolate + NADH + H+ (R00936, EC 1.5.1.3). Catalysed by dihydrofolate reductase: folA (CGLAU_03620). Alternatively: Tetrahydrofolate + NADP+ <=> Dihydrofolate + NADPH + H+ (R00939, EC 1.5.1.3). Catalysed by dihydrofolate reductase: folA.

[Reaction sequence 4]
Step 1: 5-Phospho-alpha-D-ribose 1-diphosphate + L-Glutamine <=> 5-Phosphoribosylamine. 5-Phosphoribosylamine + Diphosphate + L-Glutamate <=> L-Glutamine + 5-Phospho-alpha-D-ribose 1-diphosphate + H2O (R01072, EC 2.4.2.14). Catalysed by amidophosphoribosyltransferase: purF (CGLAU_10480).
Step 2: 5-Phosphoribosylamine <=> 5'-Phosphoribosylglycinamide. ATP + 5-Phosphoribosylamine + Glycine <=> ADP + Orthophosphate + 5'-Phosphoribosylglycinamide (R04144, EC 6.3.4.13). Catalysed by phosphoribosylamine---glycine ligase: purD (CGLAU_10560).
Step 3: 5'-Phosphoribosylglycinamide <=> 5'-Phosphoribosyl-N-formylglycinamide. 10-Formyltetrahydrofolate + 5'-Phosphoribosylglycinamide <=> Tetrahydrofolate + 5'-Phosphoribosyl-N-formylglycinamide (R04325, EC 2.1.2.2). Catalysed by phosphoribosylglycinamide formyltransferase 1: purN (CGLAU_03705). Alternatively: Formate + ATP + 5'-Phosphoribosylglycinamide <=> ADP + Orthophosphate + 5'-Phosphoribosyl-N-formylglycinamide (R06974, EC 6.3.1.21). Catalysed by phosphoribosylglycinamide formyltransferase 2: purT (CGLAU_11010).
Step 4: 5'-Phosphoribosyl-N-formylglycinamide <=> 2-(Formamido)-N1-(5'-phosphoribosyl)acetamidine. ATP + 5'-Phosphoribosyl-N-formylglycinamide + L-Glutamine + H2O <=> ADP + Orthophosphate + 2-(Formamido)-N1-(5'-phosphoribosyl)acetamidine + L-Glutamate (R04463, EC 6.3.5.3). Catalysed by phosphoribosylformylglycinamidine synthase subunit PurS: CGLAU_10505; phosphoribosylformylglycinamidine synthase subunit PurQ / glutaminase: purQ (CGLAU_10500); phosphoribosylformylglycinamidine synthase subunit PurL: purL (CGLAU_10495).
Step 5: 2-(Formamido)-N1-(5'-phosphoribosyl)acetamidine <=> Aminoimidazole ribotide. ATP + 2-(Formamido)-N1-(5'-phosphoribosyl)acetamidine <=> ADP + Orthophosphate + Aminoimidazole ribotide (R04208, EC 6.3.3.1). Catalysed by phosphoribosylformylglycinamidine cyclo-ligase: purM (CGLAU_10475).
Step 6: Aminoimidazole ribotide <=> 5-Carboxyamino-1-(5-phospho-D-ribosyl)imidazole. ATP + Aminoimidazole ribotide + HCO3- <=> ADP + Orthophosphate + 5-Carboxyamino-1-(5-phospho-D-ribosyl)imidazole (R07404, EC 6.3.4.18). Catalysed by 5-(carboxyamino)imidazole ribonucleotide synthase: purK (CGLAU_02740).
Step 7: 5-Carboxyamino-1-(5-phospho-D-ribosyl)imidazole <=> 1-(5-Phospho-D-ribosyl)-5-amino-4-imidazolecarboxylate (R07405, EC 5.4.99.18). Catalysed by 5-(carboxyamino)imidazole ribonucleotide mutase: purE (CGLAU_02745).
Step 8: 1-(5-Phospho-D-ribosyl)-5-amino-4-imidazolecarboxylate <=> 1-(5'-Phosphoribosyl)-5-amino-4-(N-succinocarboxamide)-imidazole. ATP + 1-(5-Phospho-D-ribosyl)-5-amino-4-imidazolecarboxylate + L-Aspartate <=> ADP + Orthophosphate + 1-(5'-Phosphoribosyl)-5-amino-4-(N-succinocarboxamide)-imidazole (R04591, EC 6.3.2.6). Catalysed by phosphoribosylaminoimidazole-succinocarboxamide synthase: purC (CGLAU_10545).
Step 9: 1-(5'-Phosphoribosyl)-5-amino-4-(N-succinocarboxamide)-imidazole <=> 1-(5'-Phosphoribosyl)-5-amino-4-imidazolecarboxamide. 1-(5'-Phosphoribosyl)-5-amino-4-(N-succinocarboxamide)-imidazole <=> Fumarate + 1-(5'-Phosphoribosyl)-5-amino-4-imidazolecarboxamide (R04559, EC 4.3.2.2). Catalysed by adenylosuccinate lyase: purB (CGLAU_10555).
Step 10: 1-(5'-Phosphoribosyl)-5-amino-4-imidazolecarboxamide <=> 1-(5'-Phosphoribosyl)-5-formamido-4-imidazolecarboxamide. 10-Formyltetrahydrofolate + 1-(5'-Phosphoribosyl)-5-amino-4-imidazolecarboxamide <=> Tetrahydrofolate + 1-(5'-Phosphoribosyl)-5-formamido-4-imidazolecarboxamide (R04560, EC 2.1.2.3). Catalysed by phosphoribosylaminoimidazolecarboxamide formyltransferase / IMP cyclohydrolase: purH (CGLAU_03710).
Step 11: 1-(5'-Phosphoribosyl)-5-formamido-4-imidazolecarboxamide <=> IMP. IMP + H2O <=> 1-(5'-Phosphoribosyl)-5-formamido-4-imidazolecarboxamide (R01127, EC 3.5.4.10). Catalysed by phosphoribosylaminoimidazolecarboxamide formyltransferase / IMP cyclohydrolase: purH.

[Reaction sequence 5]
Step 1: beta-D-Glucose 6-phosphate <=> D-Glucono-1,5-lactone 6-phosphate. beta-D-Glucose 6-phosphate + NADP+ <=> D-Glucono-1,5-lactone 6-phosphate + NADPH + H+ (R02736, EC 1.1.1.363, 1.1.1.49). Catalysed by glucose-6-phosphate 1-dehydrogenase: zwf (CGLAU_06685). Alternatively: beta-D-Glucose 6-phosphate + NAD+ <=> D-Glucono-1,5-lactone 6-phosphate + NADH + H+ (R10907, EC 1.1.1.363). Catalysed by glucose-6-phosphate 1-dehydrogenase: zwf.
Step 2: D-Glucono-1,5-lactone 6-phosphate <=> 6-Phospho-D-gluconate. D-Glucono-1,5-lactone 6-phosphate + H2O <=> 6-Phospho-D-gluconate (R02035, EC 3.1.1.31). Catalysed by 6-phosphogluconolactonase: pgl (CGLAU_06695).
Step 3: 6-Phospho-D-gluconate <=> D-Ribulose 5-phosphate. 6-Phospho-D-gluconate + NADP+ <=> D-Ribulose 5-phosphate + CO2 + NADPH + H+ (R01528, EC 1.1.1.44). Catalysed by 6-phosphogluconate dehydrogenase: gndA (CGLAU_06265). Alternatively: 6-Phospho-D-gluconate + NAD+ <=> D-Ribulose 5-phosphate + CO2 + NADH + H+ (R10221, EC 1.1.1.343). Catalysed by 6-phosphogluconate dehydrogenase: gndA.
Step 4: D-Ribulose 5-phosphate <=> D-Xylulose 5-phosphate (R01529, EC 5.1.3.1). Catalysed by ribulose-phosphate 3-epimerase: rpe (CGLAU_06765).
Step 5: From the product of step 3: D-Ribulose 5-phosphate <=> D-Ribose 5-phosphate. D-Ribose 5-phosphate <=> D-Ribulose 5-phosphate (R01056, EC 5.3.1.6). Catalysed by ribose 5-phosphate isomerase B: rpiB (CGLAU_09900).
Step 6: D-Ribose 5-phosphate + D-Xylulose 5-phosphate <=> Sedoheptulose 7-phosphate + D-Glyceraldehyde 3-phosphate. Sedoheptulose 7-phosphate + D-Glyceraldehyde 3-phosphate <=> D-Ribose 5-phosphate + D-Xylulose 5-phosphate (R01641, EC 2.2.1.1). Catalysed by transketolase: tkt (CGLAU_06675).
Step 7: Sedoheptulose 7-phosphate + D-Glyceraldehyde 3-phosphate <=> D-Erythrose 4-phosphate + D-Fructose 6-phosphate (R08575, EC 2.2.1.2). Catalysed by transaldolase: tal (CGLAU_06680).
Step 8: D-Erythrose 4-phosphate + D-Xylulose 5-phosphate <=> D-Fructose 6-phosphate + D-Glyceraldehyde 3-phosphate. D-Fructose 6-phosphate + D-Glyceraldehyde 3-phosphate <=> D-Erythrose 4-phosphate + D-Xylulose 5-phosphate (R01067, EC 2.2.1.1). Catalysed by transketolase: tkt.
Step 9: D-Fructose 6-phosphate <=> alpha-D-Glucose 6-phosphate. alpha-D-Glucose 6-phosphate <=> D-Fructose 6-phosphate (R13199, EC 5.3.1.9). Catalysed by glucose-6-phosphate isomerase: pgi (CGLAU_03665).
Step 10: alpha-D-Glucose 6-phosphate <=> beta-D-Glucose 6-phosphate (R02739, EC 5.3.1.9). Catalysed by glucose-6-phosphate isomerase: pgi.

[Reaction sequence 6]
Step 1: Pyruvate <=> (S)-2-Acetolactate. (S)-2-Acetolactate + CO2 <=> 2 Pyruvate (R00226, EC 2.2.1.6). Catalysed by acetolactate synthase I/II/III large subunit: ilvB (CGLAU_05635); acetolactate synthase I/III small subunit: ilvH (CGLAU_05640).
Step 2: (S)-2-Acetolactate <=> 3-Hydroxy-3-methyl-2-oxobutanoic acid (R05071, EC 1.1.1.86). Catalysed by ketol-acid reductoisomerase: ilvC (CGLAU_05645).
Step 3: 3-Hydroxy-3-methyl-2-oxobutanoic acid => (R)-2,3-Dihydroxy-3-methylbutanoate. (R)-2,3-Dihydroxy-3-methylbutanoate + NADP+ <=> 3-Hydroxy-3-methyl-2-oxobutanoic acid + NADPH + H+ (R04440, EC 1.1.1.86). Catalysed by ketol-acid reductoisomerase: ilvC.
- Alternative to steps 2-3: (S)-2-Acetolactate => (R)-2,3-Dihydroxy-3-methylbutanoate. (R)-2,3-Dihydroxy-3-methylbutanoate + NADP+ <=> (S)-2-Acetolactate + NADPH + H+ (R04439, EC 1.1.1.86). Catalysed by ketol-acid reductoisomerase: ilvC.
Step 4: (R)-2,3-Dihydroxy-3-methylbutanoate <=> 3-Methyl-2-oxobutanoic acid. (R)-2,3-Dihydroxy-3-methylbutanoate <=> 3-Methyl-2-oxobutanoic acid + H2O (R04441, EC 4.2.1.9). Catalysed by dihydroxy-acid dehydratase: ilvD (CGLAU_05620).
Step 5: 3-Methyl-2-oxobutanoic acid <=> L-Valine. L-Valine + 2-Oxoglutarate <=> 3-Methyl-2-oxobutanoic acid + L-Glutamate (R01214, EC 2.6.1.42). Catalysed by branched-chain amino acid aminotransferase: ilvE (CGLAU_08570).
Step 6: New starting compound: 2-Oxobutanoate <=> (S)-2-Aceto-2-hydroxybutanoate. Pyruvate + 2-Oxobutanoate <=> (S)-2-Aceto-2-hydroxybutanoate + CO2 (R08648, EC 2.2.1.6). Catalysed by acetolactate synthase I/II/III large subunit: ilvB; acetolactate synthase I/III small subunit: ilvH.
Step 7: (S)-2-Aceto-2-hydroxybutanoate <=> (R)-3-Hydroxy-3-methyl-2-oxopentanoate (R05069, EC 1.1.1.86). Catalysed by ketol-acid reductoisomerase: ilvC.
Step 8: (R)-3-Hydroxy-3-methyl-2-oxopentanoate => (R)-2,3-Dihydroxy-3-methylpentanoate. (R)-2,3-Dihydroxy-3-methylpentanoate + NADP+ <=> (R)-3-Hydroxy-3-methyl-2-oxopentanoate + NADPH + H+ (R05068, EC 1.1.1.86). Catalysed by ketol-acid reductoisomerase: ilvC.
Step 9: (R)-2,3-Dihydroxy-3-methylpentanoate <=> (S)-3-Methyl-2-oxopentanoic acid. (R)-2,3-Dihydroxy-3-methylpentanoate <=> (S)-3-Methyl-2-oxopentanoic acid + H2O (R05070, EC 4.2.1.9). Catalysed by dihydroxy-acid dehydratase: ilvD.
Step 10: (S)-3-Methyl-2-oxopentanoic acid <=> L-Isoleucine. L-Isoleucine + 2-Oxoglutarate <=> (S)-3-Methyl-2-oxopentanoic acid + L-Glutamate (R02199, EC 2.6.1.42). Catalysed by branched-chain amino acid aminotransferase: ilvE.

[Reaction sequence 7]
Step 1: alpha-D-Glucose <=> alpha-D-Glucose 6-phosphate. ATP + alpha-D-Glucose <=> ADP + alpha-D-Glucose 6-phosphate (R01786, EC 2.7.1.2). Catalysed by glucokinase: glkA (CGLAU_08490). Alternatively: Polyphosphate + alpha-D-Glucose <=> Polyphosphate + alpha-D-Glucose 6-phosphate (R02189, EC 2.7.1.63). Catalysed by polyphosphate glucokinase: ppgK (CGLAU_07205).
Step 2: alpha-D-Glucose 6-phosphate <=> D-Fructose 6-phosphate. Reaction R13199 (pgi), as in step 9 of reaction sequence 5.
Step 3: D-Fructose 6-phosphate <=> D-Fructose 1,6-bisphosphate. ATP + D-Fructose 6-phosphate <=> ADP + D-Fructose 1,6-bisphosphate (R00756, EC 2.7.1.11). Catalysed by ATP-dependent phosphofructokinase / diphosphate-dependent phosphofructokinase: pfkA (CGLAU_05535).
Step 4: D-Fructose 1,6-bisphosphate <=> Glycerone phosphate + D-Glyceraldehyde 3-phosphate (R01068, EC 4.1.2.13). Catalysed by fructose-bisphosphate aldolase, class II: fba (CGLAU_11075).
Step 5: Glycerone phosphate <=> D-Glyceraldehyde 3-phosphate. D-Glyceraldehyde 3-phosphate <=> Glycerone phosphate (R01015, EC 5.3.1.1). Catalysed by triosephosphate isomerase (TIM): tpiA (CGLAU_06705).
Step 6: D-Glyceraldehyde 3-phosphate <=> 3-Phospho-D-glyceroyl phosphate. D-Glyceraldehyde 3-phosphate + Orthophosphate + NAD+ <=> 3-Phospho-D-glyceroyl phosphate + NADH + H+ (R01061, EC 1.2.1.12). Catalysed by glyceraldehyde 3-phosphate dehydrogenase (phosphorylating): gap1 (CGLAU_03990), gap2 (CGLAU_06715).
Step 7: 3-Phospho-D-glyceroyl phosphate <=> 3-Phospho-D-glycerate. ATP + 3-Phospho-D-glycerate <=> ADP + 3-Phospho-D-glyceroyl phosphate (R01512, EC 2.7.2.3). Catalysed by phosphoglycerate kinase: pgk (CGLAU_06710).
Step 8: 3-Phospho-D-glycerate <=> 2-Phospho-D-glycerate. 2-Phospho-D-glycerate <=> 3-Phospho-D-glycerate (R01518, EC 5.4.2.11). Catalysed by 2,3-bisphosphoglycerate-dependent phosphoglycerate mutase: gpmA1 (CGLAU_01285).
Step 9: 2-Phospho-D-glycerate <=> Phosphoenolpyruvate. 2-Phospho-D-glycerate <=> Phosphoenolpyruvate + H2O (R00658, EC 4.2.1.11). Catalysed by enolase 1/2/3: eno (CGLAU_09260).
Step 10: Phosphoenolpyruvate <=> Pyruvate. ATP + Pyruvate <=> ADP + Phosphoenolpyruvate (R00200, EC 2.7.1.40). Catalysed by pyruvate kinase: pyk (CGLAU_08130).

[Reaction sequence 8]
Step 1: 5-Phospho-alpha-D-ribose 1-diphosphate <=> 1-(5-Phospho-D-ribosyl)-ATP. 1-(5-Phospho-D-ribosyl)-ATP + Diphosphate <=> ATP + 5-Phospho-alpha-D-ribose 1-diphosphate (R01071, EC 2.4.2.17). Catalysed by ATP phosphoribosyltransferase: hisG (CGLAU_06445).
Step 2: 1-(5-Phospho-D-ribosyl)-ATP <=> Phosphoribosyl-AMP. 1-(5-Phospho-D-ribosyl)-ATP + H2O <=> Phosphoribosyl-AMP + Diphosphate (R04035, EC 3.6.1.31). Catalysed by phosphoribosyl-ATP pyrophosphohydrolase: hisE (CGLAU_06450).
Step 3: Phosphoribosyl-AMP <=> 5-(5-Phospho-D-ribosylaminoformimino)-1-(5-phosphoribosyl)-imidazole-4-carboxamide. Phosphoribosyl-AMP + H2O <=> 5-(5-Phospho-D-ribosylaminoformimino)-1-(5-phosphoribosyl)-imidazole-4-carboxamide (R04037, EC 3.5.4.19). Catalysed by phosphoribosyl-AMP cyclohydrolase: CGLAU_08150.
Step 4: 5-(5-Phospho-D-ribosylaminoformimino)-1-(5-phosphoribosyl)-imidazole-4-carboxamide <=> N-(5'-Phospho-D-1'-ribulosylformimino)-5-amino-1-(5''-phospho-D-ribosyl)-4-imidazolecarboxamide (R04640, EC 5.3.1.16). Catalysed by phosphoribosyl isomerase A: hisA (CGLAU_08165).
Step 5: N-(5'-Phospho-D-1'-ribulosylformimino)-5-amino-1-(5''-phospho-D-ribosyl)-4-imidazolecarboxamide <=> D-erythro-1-(Imidazol-4-yl)glycerol 3-phosphate. N-(5'-Phospho-D-1'-ribulosylformimino)-5-amino-1-(5''-phospho-D-ribosyl)-4-imidazolecarboxamide + L-Glutamine <=> D-erythro-1-(Imidazol-4-yl)glycerol 3-phosphate + 1-(5'-Phosphoribosyl)-5-amino-4-imidazolecarboxamide + L-Glutamate (R04558, EC 4.3.2.10). Catalysed by imidazole glycerol-phosphate synthase subunit HisF: hisF (CGLAU_08155); imidazole glycerol-phosphate synthase subunit HisH: hisH (CGLAU_08170).
Step 6: D-erythro-1-(Imidazol-4-yl)glycerol 3-phosphate <=> 3-(Imidazol-4-yl)-2-oxopropyl phosphate. D-erythro-1-(Imidazol-4-yl)glycerol 3-phosphate <=> 3-(Imidazol-4-yl)-2-oxopropyl phosphate + H2O (R03457, EC 4.2.1.19). Catalysed by imidazoleglycerol-phosphate dehydratase: hisB (CGLAU_08180).
Step 7: 3-(Imidazol-4-yl)-2-oxopropyl phosphate <=> L-Histidinol phosphate. L-Histidinol phosphate + 2-Oxoglutarate <=> 3-(Imidazol-4-yl)-2-oxopropyl phosphate + L-Glutamate (R03243, EC 2.6.1.9). Catalysed by histidinol-phosphate aminotransferase: pat1 (CGLAU_00530), pat2 (CGLAU_04185), hisC (CGLAU_08185).
Step 8: L-Histidinol phosphate <=> L-Histidinol. L-Histidinol phosphate + H2O <=> L-Histidinol + Orthophosphate (R03013, EC 3.1.3.15). Catalysed by histidinol-phosphatase: hisN1 (CGLAU_03165).
Step 9: L-Histidinol <=> L-Histidinal. L-Histidinol + NAD+ <=> L-Histidinal + NADH + H+ (R03012, EC 1.1.1.23). Catalysed by histidinol dehydrogenase: hisD (CGLAU_08190).
Step 10: L-Histidinal <=> L-Histidine. L-Histidinal + H2O + NAD+ <=> L-Histidine + NADH + H+ (R01163, EC 1.1.1.23). Catalysed by histidinol dehydrogenase: hisD.

[Reaction sequence 9]
Step 1: L-Aspartate <=> 4-Phospho-L-aspartate. ATP + L-Aspartate <=> ADP + 4-Phospho-L-aspartate (R00480, EC 2.7.2.4). Catalysed by aspartate kinase: lysC (CGLAU_00725).
Step 2: 4-Phospho-L-aspartate <=> L-Aspartate 4-semialdehyde. L-Aspartate 4-semialdehyde + Orthophosphate + NADP+ <=> 4-Phospho-L-aspartate + NADPH + H+ (R02291, EC 1.2.1.11). Catalysed by aspartate-semialdehyde dehydrogenase: asd (CGLAU_00730).
Step 3: L-Aspartate 4-semialdehyde <=> (2S,4S)-4-Hydroxy-2,3,4,5-tetrahydrodipicolinate. L-Aspartate 4-semialdehyde + Pyruvate <=> (2S,4S)-4-Hydroxy-2,3,4,5-tetrahydrodipicolinate + H2O (R10147, EC 4.3.3.7). Catalysed by 4-hydroxy-tetrahydrodipicolinate synthase: dapA (CGLAU_07605).
Step 4: (2S,4S)-4-Hydroxy-2,3,4,5-tetrahydrodipicolinate <=> 2,3,4,5-Tetrahydrodipicolinate. 2,3,4,5-Tetrahydrodipicolinate + NAD+ + H2O <=> (2S,4S)-4-Hydroxy-2,3,4,5-tetrahydrodipicolinate + NADH + H+ (R04198, EC 1.17.1.8). Catalysed by 4-hydroxy-tetrahydrodipicolinate reductase: dapB (CGLAU_07615). Alternatively: 2,3,4,5-Tetrahydrodipicolinate + NADP+ + H2O <=> (2S,4S)-4-Hydroxy-2,3,4,5-tetrahydrodipicolinate + NADPH + H+ (R04199, EC 1.17.1.8). Catalysed by 4-hydroxy-tetrahydrodipicolinate reductase: dapB.
Step 5: 2,3,4,5-Tetrahydrodipicolinate <=> N-Succinyl-2-L-amino-6-oxoheptanedioate. Succinyl-CoA + 2,3,4,5-Tetrahydrodipicolinate + H2O <=> CoA + N-Succinyl-2-L-amino-6-oxoheptanedioate (R04365, EC 2.3.1.117). Catalysed by 2,3,4,5-tetrahydropyridine-2,6-dicarboxylate N-succinyltransferase: dapD1 (CGLAU_04880), dapD2 (CGLAU_04895).
Step 6: N-Succinyl-2-L-amino-6-oxoheptanedioate <=> N-Succinyl-LL-2,6-diaminoheptanedioate. N-Succinyl-LL-2,6-diaminoheptanedioate + 2-Oxoglutarate <=> N-Succinyl-2-L-amino-6-oxoheptanedioate + L-Glutamate (R04475, EC 2.6.1.17). Catalysed by acetylornithine/N-succinyldiaminopimelate aminotransferase: argD (CGLAU_06040).

Name of this pathway: Metabolic pathways - Corynebacterium glaucum
KEGG pathway cgv01100
Class: Pathway map
